One subsystem of Roseburia intestinalis L1-82 (cgj-tang/MAMBO_MCMC_run), a genome-scale metabolic model of Roseburia intestinalis: 6 reactions and 7 genes.
The model file names no subsystems; reactions are grouped by the subsystem or pathway that their identifiers have in BiGG, VMH, KEGG or MetaCyc, so a group may be only a fragment of its pathway.

1. S-adenosylhomocysteine nucleosidase reversible, EC 3.2.2.9
   S-Adenosyl-L-homocysteine + H2O ⇌ Adenine + S-Ribosyl-L-homocysteine  (cytosol)
   Genes: 0000000.0.peg.1294 [g58]

2. 5-MethyltetrahydrofolateL-homocysteine S-methyltransferase, EC 2.1.1.13
   5-Methyltetrahydrofolate + L-homocysteine ⇌ H+ + L-methionine + 5,6,7,8-Tetrahydrofolate  (cytosol)
   Genes: 536231.5.peg.625 [g444]

3. Serine acetyltransferase (EC 2.3.1.30)
   Acetyl-CoA + L-serine → O-Acetyl-L-serine + CoA  (cytosol)
   Genes: 536231.5.peg.3078 [g568]

4. cysteine synthase (Thiosulfate), EC 2.5.1.47
   O-Acetyl-L-serine + Reduced thioredoxin + thiosulfate(2-) ⇌ acetate + L-cysteine + H+ + Sulfite + Oxidized thioredoxin  (cytosol)
   Genes: 536231.5.peg.1839 [g205]

5. O-succinylhomoserine lyase reversible, EC 4.2.99.9
   L-cysteine + O-Succinyl-L-homoserine ⇌ L-cystathionine + H+ + Succinate  (cytosol)
   Genes: 536231.5.peg.2530 [g440]

6. L-serine ammonia-lyase Glycine, serine and threonine metabolism EC:4.3.1.17
   L-serine → Ammonium + pyruvate  (cytosol)
   Genes: 0000000.0.peg.1868 [g772] and 0000000.0.peg.1869 [g773]

Subsystem: Methionine and cysteine metabolism